2702.168 (emmamglass/Gardnerella_Pangenome): Propanoate metabolism
Organism: Gardnerella vaginalis
5 reactions and 6 genes.
The model file names no subsystems; reactions are grouped by the subsystem or pathway that their identifiers have in BiGG, VMH, KEGG or MetaCyc, so a group may be only a fragment of its pathway.
The model names genes by KEGG entries, such as gvh:HMPREF9231_0976. These are probably homologs, not this organism's own genes.

1. ATP:propanoate phosphotransferase, EC 2.7.2.1, 2.7.2.15
   Propionate + ATP <=> ADP + Propionyl phosphate  (cytosol)
   Genes: gvh:HMPREF9231_0976

2. PTAALT-RXN, EC 2.3.1.-, 2.3.1.222, 2.3.1.8
   Propionyl-CoA + Phosphate <=> CoA + Propionyl phosphate  (cytosol)
   Genes: gvh:HMPREF9231_0975

3. Propane-1,2-diol:NAD+ oxidoreductase, EC 1.1.1.77
   1,2-Propanediol + NAD <=> NADH + H+ + L-Lactaldehyde  (cytosol)
   Genes: gvh:HMPREF9231_0868

4. 2-Hydroxybutyrate:NAD+ oxidoreductase, EC 1.1.1.27
   2-Hydroxybutyrate + NAD <=> NADH + H+ + 2-Oxobutyrate  (cytosol)
   Genes: gvg:HMPREF0421_20527 or gva:HMPREF0424_0663

5. 2-Oxobutanoate formate lyase, EC 2.3.1.-, 2.3.1.54
   CoA + 2-Oxobutyrate <=> Formate + Propionyl-CoA  (cytosol)
   Genes: gvg:HMPREF0421_20633

Genes: gvh:HMPREF9231_0975, gvh:HMPREF9231_0976, gvh:HMPREF9231_0868, gvg:HMPREF0421_20527, gva:HMPREF0424_0663, gvg:HMPREF0421_20633